A KEGG organism pathway
Organism: Caballeronia sp. NK8 (Prokaryotes > Bacteria > Betaproteobacteria > Caballeronia)
Derived from the reference map by orthology, which does not show that the pathway is active here.

## Genes
NK8_15490: TolC family outer membrane protein [K12340]
NK8_40910: hypothetical protein [K12340]
NK8_64890: TolC family protein [K12340]
NK8_36770: HlyD family efflux transporter periplasmic adaptor subunit [K11003]
NK8_64880: HlyD family type I secretion periplasmic adaptor subunit [K11003]
NK8_36750: cyclic nucleotide-binding domain-containing protein [K11004]
NK8_64870: type I secretion system permease/ATPase [K11004]
gspD (NK8_28090): type II secretion system secretin GspD [K02453]
NK8_28120: hypothetical protein [K02452]
gspF (NK8_28110): type II secretion system inner membrane protein GspF [K02455]
gspG (NK8_28130): type II secretion system major pseudopilin GspG [K02456]
NK8_28140: GspH/FimT family pseudopilin [K02457]
gspI (NK8_28150): type II secretion system minor pseudopilin GspI [K02458]
NK8_28160: prepilin-type N-terminal cleavage/methylation domain-containing protein [K02459]
gspK (NK8_28170): type II secretion system minor pseudopilin GspK [K02460]
gspL (NK8_28180): type II secretion system protein GspL [K02461]
NK8_28190: type II secretion system protein M [K02462]
gspE (NK8_28100): type II secretion system ATPase GspE [K02454; EC 7.4.2.8]
secD (NK8_03490): protein translocase subunit SecD [K03072]
secF (NK8_03480): protein translocase subunit SecF [K03074]
secE (NK8_25940): preprotein translocase subunit SecE [K03073]
secG (NK8_17720): preprotein translocase subunit SecG [K03075]
secY (NK8_25600): preprotein translocase subunit SecY [K03076]
yajC (NK8_03500): preprotein translocase subunit YajC [K03210]
yidC (NK8_29180): membrane protein insertase YidC [K03217]
secA (NK8_24030): preprotein translocase subunit SecA [K03070; EC 7.4.2.8]
ftsY (NK8_02280): signal recognition particle-docking protein FtsY [K03110]
secB (NK8_01950): protein-export chaperone SecB [K03071]
ffh (NK8_23810): signal recognition particle protein [K03106; EC 3.6.5.4]
tatA (NK8_24950): Sec-independent protein translocase subunit TatA [K03116]
tatA (NK8_58060): Sec-independent protein translocase subunit TatA [K03116]
tatB (NK8_24940): Sec-independent protein translocase subunit TatB [K03117]
tatC (NK8_24930): twin-arginine translocase subunit TatC [K03118]
NK8_01360: hypothetical protein [K11904]
tssI (NK8_41700): type VI secretion system tip protein VgrG [K11904]
tssI (NK8_42140): type VI secretion system tip protein VgrG [K11904]
tssI (NK8_45590): type VI secretion system tip protein VgrG [K11904]
tssI (NK8_58240): type VI secretion system tip protein VgrG [K11904]
tssI (NK8_65180): type VI secretion system tip protein VgrG [K11904]
NK8_15580: hypothetical protein [K11903]
NK8_29470: type VI secretion system tube protein Hcp [K11903]
NK8_34490: hypothetical protein [K11903]
NK8_37550: type VI secretion system tube protein Hcp [K11903]
NK8_45500: type VI secretion system tube protein Hcp [K11903]
NK8_45810: type VI secretion system tube protein Hcp [K11903]
NK8_47650: type VI secretion system tube protein Hcp [K11903]
NK8_58370: type VI secretion system tube protein Hcp [K11903]
NK8_59110: type VI secretion system tube protein Hcp [K11903]
NK8_60100: type VI secretion system tube protein Hcp [K11903]
NK8_65230: Hcp family type VI secretion system effector [K11903]
NK8_65270: type VI secretion system tube protein Hcp [K11903]
hcp (NK8_66690): Hcp family type VI secretion system effector [K11903]
tssJ (NK8_58380): type VI secretion system lipoprotein TssJ [K11906]
tssM (NK8_45630): type VI secretion system membrane subunit TssM [K11891]
tssM (NK8_58410): type VI secretion system membrane subunit TssM [K11891]
NK8_65090: hypothetical protein [K11891]
tssL (NK8_45620): type VI secretion system protein TssL [K11892]
tssL (NK8_58400): type VI secretion system protein TssL [K11892]
NK8_65100: DotU family type IV/VI secretion system protein [K11892]
tssH (NK8_45570): type VI secretion system ATPase TssH [K11907]
tssH (NK8_58320): type VI secretion system ATPase TssH [K11907]
tssH (NK8_65190): type VI secretion system ATPase TssH [K11907]

This pathway is Bacterial secretion system - Caballeronia sp. NK8.
KEGG pathway cabk03070
Class: Environmental Information Processing > Membrane transport

Gram-negative bacteria secrete a wide range of proteins whose functions include biogenesis of organelles, such as pilli and flagella, nutrient acquisition, virulence, and efflux of drugs and other toxins. Six distinct secretion systems have been shown to mediate protein export through the inner and outer membranes of Gram-negative bacteria. These pathways are highly conserved throughout the Gram-negative bacterial species. In Gram-positive bacteria, secreted proteins are commonly translocated across the single membrane by the Sec pathway or the two-arginine (Tat) pathway.
